# Metabolic pathways - Brucella vulpis (part 6 of 8)
KEGG pathway bvl01100
Organism: Brucella vulpis (Prokaryotes > Bacteria > Alphaproteobacteria > Brucella)
The steps and any description are KEGG's general ones. This genome's genes are matched to them by orthology.

Further reactions
* 1D-myo-Inositol 3-phosphate <=> myo-Inositol. 1D-myo-Inositol 3-phosphate + H2O <=> myo-Inositol + Orthophosphate (R01187, EC 3.1.3.25). Catalysed by myo-inositol-1(or 4)-monophosphatase: BF3285c1_1149, BF3285c2_0250, BF3285c2_0886.
* Agmatine <=> Putrescine. Agmatine + H2O <=> Putrescine + Urea (R01157, EC 3.5.3.11). Catalysed by agmatinase: BF3285c1_0642, BF3285c1_1578.
* N4-Acetylaminobutanal <=> 4-Acetamidobutanoate. N4-Acetylaminobutanal + NAD+ + H2O <=> 4-Acetamidobutanoate + NADH + H+ (R05050, EC 1.2.1.3). Catalysed by aldehyde dehydrogenase (NAD+): BF3285c2_0205, BF3285c2_0543.
* gamma-L-Glutamylputrescine <=> gamma-Glutamyl-gamma-aminobutyraldehyde. gamma-L-Glutamylputrescine + H2O + Oxygen <=> gamma-Glutamyl-gamma-aminobutyraldehyde + Ammonia + Hydrogen peroxide (R07415, EC 1.4.3.-). Catalysed by gamma-glutamylputrescine oxidase: BF3285c2_0305.
* 6-Phospho-D-gluconate <=> 2-Dehydro-3-deoxy-6-phospho-D-gluconate. 6-Phospho-D-gluconate <=> 2-Dehydro-3-deoxy-6-phospho-D-gluconate + H2O (R02036, EC 4.2.1.12). Catalysed by phosphogluconate dehydratase: BF3285c2_0314.
* 2-Oxo-2,3-dihydrofuran-5-acetate <=> 3-Oxoadipate. 2-Oxo-2,3-dihydrofuran-5-acetate + H2O <=> 3-Oxoadipate (R02991, EC 3.1.1.24). Catalysed by 3-oxoadipate enol-lactonase: BF3285c2_0177.
* 1-Acyl-sn-glycerol 3-phosphate <=> Phosphatidate. Phosphatidate + CoA <=> 1-Acyl-sn-glycerol 3-phosphate + Acyl-CoA (R02241, EC 2.3.1.51). Catalysed by 1-acyl-sn-glycerol-3-phosphate acyltransferase: BF3285c1_0683.
* (S)-1-Pyrroline-5-carboxylate <=> L-Proline. L-Proline + NAD+ <=> (S)-1-Pyrroline-5-carboxylate + NADH + H+ (R01248, EC 1.5.1.2). Catalysed by pyrroline-5-carboxylate reductase: proC.
* 3-(Methylthio)propanoyl-CoA <=> 3-(Methylthio)acryloyl-CoA. 3-(Methylthio)propanoyl-CoA + Acceptor <=> 3-(Methylthio)acryloyl-CoA + Reduced acceptor (R11130, EC 1.3.99.41). Catalysed by 3-(methylsulfanyl)propanoyl-CoA dehydrogenase: BF3285c1_1304, BF3285c2_0336.
* Prephenate <=> 3-(4-Hydroxyphenyl)pyruvate. Prephenate + NAD+ <=> 3-(4-Hydroxyphenyl)pyruvate + CO2 + NADH + H+ (R01728, EC 1.3.1.12). Catalysed by cyclohexadieny/prephenate dehydrogenase: tyrC (BF3285c1_0677).
* L-Arogenate <=> L-Tyrosine. L-Arogenate + NAD+ <=> L-Tyrosine + CO2 + NADH + H+ (R00732, EC 1.3.1.43). Catalysed by cyclohexadieny/prephenate dehydrogenase: tyrC.
* L-Arogenate <=> L-Phenylalanine. L-Arogenate <=> L-Phenylalanine + H2O + CO2 (R00691, EC 4.2.1.51). Catalysed by prephenate dehydratase: pheA.
* GDP-4-amino-4,6-dideoxy-alpha-D-mannose <=> GDP-N-formyl-alpha-D-perosamine. 10-Formyltetrahydrofolate + GDP-4-amino-4,6-dideoxy-alpha-D-mannose <=> Tetrahydrofolate + GDP-N-formyl-alpha-D-perosamine (R12790, EC 2.1.2.14). Catalysed by GDP-perosamine N-formyltransferase: BF3285c1_0240.
* Nitrate <=> Nitrite. Nitrate + Hydroquinone <=> Nitrite + Quinone + H2O (R09497, EC 1.7.5.1). Catalysed by nitrate reductase / nitrite oxidoreductase, alpha subunit: narG1, narG2; nitrate reductase / nitrite oxidoreductase, beta subunit: narH; nitrate reductase gamma subunit: narI.
* D-Glucose 1-phosphate <=> D-Glucose 6-phosphate (R08639, EC 5.4.2.2). Catalysed by phosphoglucomutase: pgm.
* Thiosulfate <=> Tetrathionate. 2 Thiosulfate + 2 Ferricytochrome c <=> Tetrathionate + 2 Ferrocytochrome c (R00029, EC 1.8.2.2). Catalysed by thiosulfate dehydrogenase: BF3285c2_1007.
* Hexadecanoic acid <=> Palmitoyl-CoA. ATP + Hexadecanoic acid + CoA <=> AMP + Palmitoyl-CoA + Diphosphate (R01280, EC 6.2.1.3). Catalysed by long-chain-fatty-acid---CoA ligase: BF3285c1_0396.
* Ubiquinone + NADH + H+ => Ubiquinol + NAD+. Ubiquinone + NADH + H+ + 4 H+ <=> Ubiquinol + NAD+ + 4 H+ (R11945, EC 7.1.1.2). Catalysed by NADH-quinone oxidoreductase subunit A: nuoA (BF3285c1_1587); NADH-quinone oxidoreductase subunit B: nuoB (BF3285c1_1588); NADH-quinone oxidoreductase subunit C: nuoC (BF3285c1_1589); NADH-quinone oxidoreductase subunit D: nuoD (BF3285c1_1590); NADH-quinone oxidoreductase subunit E: nuoE (BF3285c1_1591); NADH-quinone oxidoreductase subunit F: nuoF (BF3285c1_1592); NADH-quinone oxidoreductase subunit G: nuoG (BF3285c1_1593); NADH-quinone oxidoreductase subunit H: nuoH (BF3285c1_1594); NADH-quinone oxidoreductase subunit I: nuoI (BF3285c1_1595); NADH-quinone oxidoreductase subunit J: nuoJ (BF3285c1_1596); NADH-quinone oxidoreductase subunit K: nuoK (BF3285c1_1597); NADH-quinone oxidoreductase subunit L: BF3285c1_1598; NADH-quinone oxidoreductase subunit M: BF3285c1_1599; NADH-quinone oxidoreductase subunit N: BF3285c1_1600.
* D-Ribose 5-phosphate <=> 5-Phospho-alpha-D-ribose 1-diphosphate. ATP + D-Ribose 5-phosphate <=> AMP + 5-Phospho-alpha-D-ribose 1-diphosphate (R01049, EC 2.7.6.1). Catalysed by ribose-phosphate pyrophosphokinase: prsA (BF3285c1_1414).
* 2-Oxoadipate <=> Glutaryl-CoA. 2-Oxoadipate + CoA + NAD+ <=> Glutaryl-CoA + CO2 + NADH + H+ (R01933, EC 1.2.1.-). Catalysed by dihydrolipoyl dehydrogenase: BF3285c1_0607, BF3285c1_1937, BF3285c2_0072; 2-oxoglutarate dehydrogenase E2 component (dihydrolipoamide succinyltransferase): BF3285c1_0611.
* Malonyl-[acyl-carrier protein] + Hexadecanoyl-[acp] <=> 3-Oxostearoyl-[acp]. Hexadecanoyl-[acp] + Malonyl-[acyl-carrier protein] <=> 3-Oxostearoyl-[acp] + Acyl-carrier protein + CO2 (R07762, EC 2.3.1.179, 2.3.1.41). Catalysed by 3-oxoacyl-[acyl-carrier-protein] synthase I: BF3285c1_0859; 3-oxoacyl-[acyl-carrier-protein] synthase II: BF3285c1_1353, BF3285c1_1644, BF3285c1_1645.
* 3-Oxostearoyl-[acp] <=> (3R)-3-Hydroxyoctadecanoyl-[acyl-carrier protein]. 3-Oxostearoyl-[acp] + NADPH + H+ <=> (3R)-3-Hydroxyoctadecanoyl-[acyl-carrier protein] + NADP+ (R07763, EC 1.1.1.100). Catalysed by 3-oxoacyl-[acyl-carrier protein] reductase: BF3285c1_1351, BF3285c2_0311, BF3285c2_0542, BF3285c2_0766.
* (3R)-3-Hydroxyoctadecanoyl-[acyl-carrier protein] <=> (2E)-Octadecenoyl-[acp]. (3R)-3-Hydroxyoctadecanoyl-[acyl-carrier protein] <=> (2E)-Octadecenoyl-[acp] + H2O (R07764, EC 2.3.1.-, 4.2.1.-). Catalysed by 3-hydroxyacyl-[acyl-carrier-protein] dehydratase: fabZ.
* (2E)-Octadecenoyl-[acp] <=> Octadecanoyl-[acyl-carrier protein]. (2E)-Octadecenoyl-[acp] + NADH + H+ <=> Octadecanoyl-[acyl-carrier protein] + NAD+ (R07765, EC 1.3.1.9). Catalysed by enoyl-[acyl-carrier protein] reductase I: BF3285c1_0858, BF3285c1_1312.
* Retinol <=> Retinal. Retinol + NAD+ <=> Retinal + NADH + H+ (R02124, EC 1.1.1.1). Catalysed by alcohol dehydrogenase: BF3285c1_1646; S-(hydroxymethyl)glutathione dehydrogenase / alcohol dehydrogenase: BF3285c1_0554; alcohol dehydrogenase, propanol-preferring: BF3285c1_0480, BF3285c1_1877.
* CoA <=> Acyl-carrier protein. CoA + Apo-[acyl-carrier protein] <=> Adenosine 3',5'-bisphosphate + Acyl-carrier protein (R01625, EC 2.7.8.7). Catalysed by holo-[acyl-carrier protein] synthase: acpS (BF3285c1_1458).
* Pantetheine 4'-phosphate <=> Dephospho-CoA. Dephospho-CoA + H2O <=> Pantetheine 4'-phosphate + AMP (R03036, EC 3.6.1.9). Catalysed by nucleoside triphosphate diphosphatase: mazG (BF3285c1_1882).
* Acetoacetyl-CoA <=> Acetoacetate. ATP + Acetoacetate + CoA <=> AMP + Diphosphate + Acetoacetyl-CoA (R01357, EC 6.2.1.16). Catalysed by acetoacetyl-CoA synthetase: BF3285c1_0892.
* Acetoacetyl-CoA <=> (S)-3-Hydroxybutanoyl-CoA. (S)-3-Hydroxybutanoyl-CoA + NADP+ <=> Acetoacetyl-CoA + NADPH + H+ (R01976, EC 1.1.1.157). Catalysed by 3-hydroxybutyryl-CoA dehydrogenase: BF3285c1_0654, BF3285c2_0897.
* (S)-3-Hydroxybutanoyl-CoA <=> (R)-3-Hydroxybutanoyl-CoA (R03276, EC 5.1.2.3). Catalysed by 3-hydroxyacyl-CoA dehydrogenase / enoyl-CoA hydratase / 3-hydroxybutyryl-CoA epimerase: BF3285c2_0333.
* 3-Oxopropanoate <=> beta-Alanine. L-Alanine + 3-Oxopropanoate <=> Pyruvate + beta-Alanine (R00907, EC 2.6.1.18). Catalysed by beta-alanine--pyruvate transaminase: BF3285c2_0454.
* Propanoyl-CoA <=> Enzyme N6-(S-propyldihydrolipoyl)lysine. Propanoyl-CoA + Enzyme N6-(dihydrolipoyl)lysine <=> CoA + Enzyme N6-(S-propyldihydrolipoyl)lysine (R10998, EC 2.3.1.168). Catalysed by 2-oxoisovalerate dehydrogenase E2 component (dihydrolipoyl transacylase): BF3285c2_0071.
* Fumarate <=> L-Aspartate. L-Aspartate <=> Fumarate + Ammonia (R00490, EC 4.3.1.1). Catalysed by aspartate ammonia-lyase: BF3285c1_0643.
* L-Glutamate <=> L-Glutamine. L-Glutamine + H2O <=> L-Glutamate + Ammonia (R00256, EC 3.5.1.2, 6.3.5.5). Catalysed by carbamoyl-phosphate synthase large subunit: carB; carbamoyl-phosphate synthase small subunit: BF3285c1_0086; phosphoribosylformylglycinamidine synthase subunit PurQ / glutaminase: purQ.
* L-Glutamate <=> D-Glutamate (R00260, EC 5.1.1.3). Catalysed by glutamate racemase: murI (BF3285c1_2008).
* 2-Oxoglutarate <=> L-Glutamate. 2 L-Glutamate + NADP+ <=> L-Glutamine + 2-Oxoglutarate + NADPH + H+ (R00114, EC 1.4.1.13). Catalysed by glutamate synthase (NADPH) large chain: gltB; glutamate synthase (NADPH) small chain: gltD.
* L-Glutamate <=> (S)-1-Pyrroline-5-carboxylate. (S)-1-Pyrroline-5-carboxylate + NAD+ + 2 H2O <=> L-Glutamate + NADH + H+ (R00707, EC 1.2.1.88). Catalysed by RHH-type transcriptional regulator, proline utilization regulon repressor / proline dehydrogenase / delta 1-pyrroline-5-carboxylate dehydrogenase: BF3285c2_0256.
* 2-Oxoglutarate <=> L-Glutamate. L-Glutamate + NAD+ + H2O <=> 2-Oxoglutarate + Ammonia + NADH + H+ (R00243, EC 1.4.1.2). Catalysed by glutamate dehydrogenase: BF3285c1_1050.
* Glyoxylate <=> Glycolate. Glycolate + NADP+ <=> Glyoxylate + NADPH + H+ (R00465, EC 1.1.1.79). Catalysed by glyoxylate/hydroxypyruvate reductase: BF3285c1_0878.
* (4R)-4-Hydroxy-2-oxoglutarate <=> L-erythro-4-Hydroxyglutamate. L-erythro-4-Hydroxyglutamate + 2-Oxoglutarate <=> (4R)-4-Hydroxy-2-oxoglutarate + L-Glutamate (R05052, EC 2.6.1.1). Catalysed by aspartate aminotransferase: BF3285c1_0096.
* L-erythro-4-Hydroxyglutamate <=> L-1-Pyrroline-3-hydroxy-5-carboxylate. L-1-Pyrroline-3-hydroxy-5-carboxylate + NAD+ + 2 H2O <=> L-erythro-4-Hydroxyglutamate + NADH + H+ (R04444, EC 1.2.1.88). Catalysed by RHH-type transcriptional regulator, proline utilization regulon repressor / proline dehydrogenase / delta 1-pyrroline-5-carboxylate dehydrogenase: BF3285c2_0256.
* L-erythro-4-Hydroxyglutamate <=> L-1-Pyrroline-3-hydroxy-5-carboxylate. L-1-Pyrroline-3-hydroxy-5-carboxylate + NADP+ + 2 H2O <=> L-erythro-4-Hydroxyglutamate + NADPH + H+ (R04445, EC 1.2.1.88). Catalysed by RHH-type transcriptional regulator, proline utilization regulon repressor / proline dehydrogenase / delta 1-pyrroline-5-carboxylate dehydrogenase: BF3285c2_0256.
* L-erythro-4-Hydroxyglutamate <=> L-4-Hydroxyglutamate semialdehyde. L-erythro-4-Hydroxyglutamate + NADH + H+ <=> L-4-Hydroxyglutamate semialdehyde + NAD+ + H2O (R05051, EC 1.2.1.88). Catalysed by RHH-type transcriptional regulator, proline utilization regulon repressor / proline dehydrogenase / delta 1-pyrroline-5-carboxylate dehydrogenase: BF3285c2_0256.
* (4R)-4-Hydroxy-2-oxoglutarate <=> L-erythro-4-Hydroxyglutamate. D-Aspartate + (4R)-4-Hydroxy-2-oxoglutarate <=> Oxaloacetate + L-erythro-4-Hydroxyglutamate (R05053, EC 2.6.1.21). Catalysed by D-alanine transaminase: BF3285c2_0464.
* Glyoxylate <=> Glycolate. Glycolate + Acceptor <=> Glyoxylate + Reduced acceptor (R00476, EC 1.1.99.14). Catalysed by glycolate dehydrogenase FAD-linked subunit: BF3285c2_0857; glycolate dehydrogenase FAD-binding subunit: glcE; glycolate dehydrogenase iron-sulfur subunit: glcF.
* Pyridoxine <=> Pyridoxine phosphate. ATP + Pyridoxine <=> ADP + Pyridoxine phosphate (R01909, EC 2.7.1.35). Catalysed by pyridoxine kinase: BF3285c1_1041.
* Glycine <=> L-Threonine. L-Threonine <=> Glycine + Acetaldehyde (R00751, EC 4.1.2.48). Catalysed by threonine aldolase: BF3285c2_0744.
* Pyruvate <=> (S)-Lactate. (S)-Lactate + 2 Ferricytochrome c <=> Pyruvate + 2 Ferrocytochrome c + 2 H+ (R00196, EC 1.1.2.3). Catalysed by L-lactate dehydrogenase (cytochrome): lldD (BF3285c2_0446).
* Acetate <=> Acetyl adenylate. ATP + Acetate <=> Diphosphate + Acetyl adenylate (R00316, EC 6.2.1.1). Catalysed by acetyl-CoA synthetase: BF3285c1_1058, BF3285c2_0007.
* Acetyl adenylate <=> Acetyl-CoA. Acetyl adenylate + CoA <=> AMP + Acetyl-CoA (R00236, EC 6.2.1.1). Catalysed by acetyl-CoA synthetase: BF3285c1_1058, BF3285c2_0007.
* Acetaldehyde <=> Acetate. Acetaldehyde + NAD+ + H2O <=> Acetate + NADH + H+ (R00710, EC 1.2.1.3). Catalysed by aldehyde dehydrogenase (NAD+): BF3285c2_0205, BF3285c2_0543.
* Acetaldehyde <=> Acetate. Acetaldehyde + NADP+ + H2O <=> Acetate + NADPH + H+ (R00711, EC 1.2.1.-). Catalysed by aldehyde dehydrogenase: BF3285c1_0481.
* alpha-D-Ribose 1-methylphosphonate 5-triphosphate <=> alpha-D-Ribose 1-methylphosphonate 5-phosphate. alpha-D-Ribose 1-methylphosphonate 5-triphosphate + H2O <=> alpha-D-Ribose 1-methylphosphonate 5-phosphate + Diphosphate (R10186, EC 3.6.1.63). Catalysed by alpha-D-ribose 1-methylphosphonate 5-triphosphate diphosphatase: phnM (BF3285c1_1638).
* alpha-D-Ribose 1,2-cyclic phosphate 5-phosphate <=> D-Ribose 1,5-bisphosphate. alpha-D-Ribose 1,2-cyclic phosphate 5-phosphate + H2O <=> D-Ribose 1,5-bisphosphate (R10205, EC 3.1.4.55). Catalysed by phosphoribosyl 1,2-cyclic phosphate phosphodiesterase: BF3285c1_1807.
* D-Ribose 1,5-bisphosphate <=> 5-Phospho-alpha-D-ribose 1-diphosphate. D-Ribose 1,5-bisphosphate + ATP <=> 5-Phospho-alpha-D-ribose 1-diphosphate + ADP (R06836, EC 2.7.4.23). Catalysed by ribose 1,5-bisphosphokinase: BF3285c1_1911.
* (S)-Lactate <=> Lactoyl-CoA. Lactoyl-CoA + Propanoate <=> (S)-Lactate + Propanoyl-CoA (R01449, EC 2.8.3.1). Catalysed by propionate CoA-transferase: BF3285c1_0736.
* Pyruvate <=> (R)-Lactate. (R)-Lactate + 2 Ferricytochrome c <=> Pyruvate + 2 Ferrocytochrome c + 2 H+ (R00197, EC 1.1.2.4). Catalysed by D-lactate dehydrogenase (cytochrome): BF3285c1_0007, BF3285c1_2221.
* Pyruvate <=> Acetyl-CoA. Pyruvate + CoA + NAD+ <=> Acetyl-CoA + CO2 + NADH + H+ (R00209, EC 1.2.1.104). Catalysed by pyruvate dehydrogenase E1 component subunit alpha: BF3285c1_1940; pyruvate dehydrogenase E1 component subunit beta: BF3285c1_1939; dihydrolipoyl dehydrogenase: BF3285c1_0607, BF3285c1_1937, BF3285c2_0072; pyruvate dehydrogenase E2 component (dihydrolipoyllysine-residue acetyltransferase): BF3285c1_1938, BF3285c2_0762.
* Pyruvate <=> L-Cysteine. L-Cysteine + H2O <=> Hydrogen sulfide + Pyruvate + Ammonia (R00782, EC 4.4.1.13). Catalysed by cysteine-S-conjugate beta-lyase: BF3285c1_1528.
* L-Cystine <=> Thiocysteine. L-Cystine + H2O <=> Pyruvate + Ammonia + Thiocysteine (R02408, EC 4.4.1.13). Catalysed by cysteine-S-conjugate beta-lyase: BF3285c1_1528.
* L-Cysteate <=> 3-Sulfopyruvate. L-Cysteate + 2-Oxoglutarate <=> 3-Sulfopyruvate + L-Glutamate (R02433, EC 2.6.1.1). Catalysed by aspartate aminotransferase: BF3285c1_0096.
* Pyruvate <=> D-Alanine. D-Alanine + 2-Oxoglutarate <=> Pyruvate + D-Glutamate (R01148, EC 2.6.1.21). Catalysed by D-alanine transaminase: BF3285c2_0464.
* D-Alanine <=> D-Alanyl-D-alanine. ATP + 2 D-Alanine <=> ADP + Orthophosphate + D-Alanyl-D-alanine (R01150, EC 6.3.2.4). Catalysed by D-alanine-D-alanine ligase: ddl1 (BF3285c1_0025), ddl2 (BF3285c1_2082).
* Pyruvate <=> D-Alanine. D-Amino acid + Pyruvate <=> 2-Oxo acid + D-Alanine (R01344, EC 2.6.1.21). Catalysed by D-alanine transaminase: BF3285c2_0464.
* Pyruvate <=> Mercaptopyruvate. Mercaptopyruvate + Thioredoxin <=> Hydrogen sulfide + Pyruvate + Thioredoxin disulfide (R03105, EC 2.8.1.2). Catalysed by thiosulfate/3-mercaptopyruvate sulfurtransferase: BF3285c1_1868.
* 3-Sulfinylpyruvate <=> 3-Sulfino-L-alanine. 3-Sulfino-L-alanine + 2-Oxoglutarate <=> 3-Sulfinylpyruvate + L-Glutamate (R02619, EC 2.6.1.1). Catalysed by aspartate aminotransferase: BF3285c1_0096.
* L-Cysteine + [Enzyme]-cysteine <=> [Enzyme]-S-sulfanylcysteine. [Enzyme]-cysteine + L-Cysteine <=> [Enzyme]-S-sulfanylcysteine + L-Alanine (R07460, EC 2.8.1.7). Catalysed by cysteine desulfurase: BF3285c1_1717.
* Mercaptopyruvate <=> L-Cysteine. L-Cysteine + 2-Oxoglutarate <=> Mercaptopyruvate + Glutamate (R00896, EC 2.6.1.1). Catalysed by aspartate aminotransferase: BF3285c1_0096.
* Phosphoenolpyruvate <=> Pyruvate. Nucleoside triphosphate + Pyruvate <=> NDP + Phosphoenolpyruvate (R02320, EC 2.7.1.40). Catalysed by pyruvate kinase: pyk.
* Glyoxylate <=> Glycolate. Glycolate + NAD+ <=> Glyoxylate + NADH + H+ (R00717, EC 1.1.1.26). Catalysed by glyoxylate reductase: BF3285c1_0865.
* 2-Oxoglutarate <=> Succinyl-CoA. 2-Oxoglutarate + CoA + NAD+ <=> Succinyl-CoA + CO2 + NADH + H+ (R08549, EC 1.2.1.105). Catalysed by 2-oxoglutarate dehydrogenase E1 component: BF3285c1_0612; dihydrolipoyl dehydrogenase: BF3285c1_0607, BF3285c1_1937, BF3285c2_0072; 2-oxoglutarate dehydrogenase E2 component (dihydrolipoamide succinyltransferase): BF3285c1_0611.
* D-Glutamate <=> D-Glutamine. D-Glutamine + H2O <=> D-Glutamate + Ammonia (R01579, EC 3.5.1.2). Catalysed by phosphoribosylformylglycinamidine synthase subunit PurQ / glutaminase: purQ.
* (3S)-Citramalyl-CoA <=> (S)-2-Methylmalate. Succinyl-CoA + (S)-2-Methylmalate <=> Succinate + (3S)-Citramalyl-CoA (R03154, EC 2.8.3.22). Catalysed by itaconate CoA-transferase: BF3285c2_0642.
* Succinate semialdehyde <=> 2,4-Dihydroxyhept-2-enedioate. Succinate semialdehyde + Pyruvate <=> 2,4-Dihydroxyhept-2-enedioate (R01647, EC 4.1.2.52). Catalysed by 4-hydroxy-2-oxoheptanedioate aldolase: BF3285c1_1628.
* 2-Hydroxy-6-oxoocta-2,4,7-trienoate <=> 3-Vinylcatechol. 3-Vinylcatechol + Oxygen <=> 2-Hydroxy-6-oxoocta-2,4,7-trienoate (R05404, EC 1.13.11.2). Catalysed by catechol 2,3-dioxygenase: BF3285c1_1630.
* 2-Methylpropanoyl-CoA <=> 2-Methylprop-2-enoyl-CoA. 2-Methylpropanoyl-CoA + Acceptor <=> 2-Methylprop-2-enoyl-CoA + Reduced acceptor (R02661, EC 1.3.8.1). Catalysed by butyryl-CoA dehydrogenase: BF3285c2_0003, BF3285c2_1042.
* 2-Methylprop-2-enoyl-CoA <=> (S)-3-Hydroxyisobutyryl-CoA. 2-Methylprop-2-enoyl-CoA + H2O <=> (S)-3-Hydroxyisobutyryl-CoA (R04224, EC 4.2.1.17). Catalysed by enoyl-CoA hydratase: BF3285c1_0872, BF3285c2_0896; 3-hydroxyacyl-CoA dehydrogenase / enoyl-CoA hydratase / 3-hydroxybutyryl-CoA epimerase: BF3285c2_0333.
* (S)-3-Hydroxyisobutyrate <=> (S)-Methylmalonate semialdehyde. (S)-3-Hydroxyisobutyrate + NAD+ <=> (S)-Methylmalonate semialdehyde + NADH + H+ (R05066, EC 1.1.1.31). Catalysed by 3-hydroxyisobutyrate dehydrogenase: BF3285c1_1738, BF3285c1_2128.
* (S)-Methylmalonate semialdehyde <=> Propanoyl-CoA. (S)-Methylmalonate semialdehyde + CoA + NAD+ <=> Propanoyl-CoA + CO2 + NADH + H+ (R00935, EC 1.2.1.27). Catalysed by malonate-semialdehyde dehydrogenase (acetylating) / methylmalonate-semialdehyde dehydrogenase: BF3285c1_1039.
* (S)-Methylmalonate semialdehyde <=> Methylmalonate. (S)-Methylmalonate semialdehyde + NAD+ + H2O <=> Methylmalonate + NADH + H+ (R03869, EC 1.2.1.3). Catalysed by aldehyde dehydrogenase (NAD+): BF3285c2_0205, BF3285c2_0543.
* (S)-Methylmalonate semialdehyde <=> L-3-Aminoisobutanoate. L-Alanine + (S)-Methylmalonate semialdehyde <=> Pyruvate + L-3-Aminoisobutanoate (R04187, EC 2.6.1.18). Catalysed by beta-alanine--pyruvate transaminase: BF3285c2_0454.
* 2-Methylpropanoyl-CoA <=> [Dihydrolipoyllysine-residue (2-methylpropanoyl)transferase] S-(2-methylpropanoyl)dihydrolipoyllysine. 2-Methylpropanoyl-CoA + Enzyme N6-(dihydrolipoyl)lysine <=> CoA + [Dihydrolipoyllysine-residue (2-methylpropanoyl)transferase] S-(2-methylpropanoyl)dihydrolipoyllysine (R02662, EC 2.3.1.168). Catalysed by 2-oxoisovalerate dehydrogenase E2 component (dihydrolipoyl transacylase): BF3285c2_0071.
* D-Phenylalanine <=> Phenylpyruvate. D-Phenylalanine + H2O + Quinone <=> Phenylpyruvate + Ammonia + Hydroquinone (R01374, EC 1.4.5.1). Catalysed by D-amino-acid dehydrogenase: BF3285c2_0451.
* D-Phenylalanine <=> Phenylpyruvate. D-Phenylalanine + 2-Oxoglutarate <=> Phenylpyruvate + D-Glutamate (R01582, EC 2.6.1.21). Catalysed by D-alanine transaminase: BF3285c2_0464.
* 2-Phenylacetamide <=> Phenylacetic acid. 2-Phenylacetamide + H2O <=> Phenylacetic acid + Ammonia (R02540, EC 3.5.1.4). Catalysed by amidase: BF3285c2_0701.
* 3-Fumarylpyruvate <=> Fumarate + Pyruvate. 3-Fumarylpyruvate + H2O <=> Fumarate + Pyruvate (R01085, EC 3.7.1.20). Catalysed by fumarylpyruvate hydrolase: BF3285c1_0936.
* 4-Hydroxy-3-methoxy-benzaldehyde <=> Vanillate. 4-Hydroxy-3-methoxy-benzaldehyde + NAD+ + H2O <=> Vanillate + NADH + H+ (R05699, EC 1.2.1.67). Catalysed by vanillin dehydrogenase: BF3285c1_1385.
* Itaconate <=> Itaconyl-CoA. ATP + Itaconate + CoA <=> ADP + Orthophosphate + Itaconyl-CoA (R02404, EC 6.2.1.5). Catalysed by succinyl-CoA synthetase alpha subunit: sucD; succinyl-CoA synthetase beta subunit: sucC.
* Itaconate <=> Itaconyl-CoA. Succinyl-CoA + Itaconate <=> Succinate + Itaconyl-CoA (R02407, EC 2.8.3.-). Catalysed by itaconate CoA-transferase: BF3285c2_0642.
* Glycerone phosphate <=> Methylglyoxal. Glycerone phosphate <=> Methylglyoxal + Orthophosphate (R01016, EC 4.2.3.3). Catalysed by methylglyoxal synthase: mgsA (BF3285c2_0584).
* 2-Deoxy-5-keto-D-gluconic acid 6-phosphate <=> 2-Deoxy-5-keto-D-gluconic acid. 2-Deoxy-5-keto-D-gluconic acid + ATP <=> 2-Deoxy-5-keto-D-gluconic acid 6-phosphate + ADP (R05661, EC 2.7.1.92). Catalysed by 5-dehydro-2-deoxygluconokinase: BF3285c2_0245.
* D-Ribulose 5-phosphate <=> D-Ribulose. ATP + D-Ribulose <=> ADP + D-Ribulose 5-phosphate (R01526, EC 2.7.1.47). Catalysed by D-ribulokinase: BF3285c2_0940.
* D-Ribulose <=> Ribitol. Ribitol + NAD+ <=> D-Ribulose + NADH + H+ (R01895, EC 1.1.1.56). Catalysed by ribitol 2-dehydrogenase: BF3285c2_0938.
* GTP <=> GMP. GTP + H2O <=> GMP + Diphosphate (R00426, EC 3.6.1.9). Catalysed by nucleoside triphosphate diphosphatase: mazG.
* GTP <=> Guanosine 3'-diphosphate 5'-triphosphate. ATP + GTP <=> AMP + Guanosine 3'-diphosphate 5'-triphosphate (R00429, EC 2.7.6.5). Catalysed by GTP diphosphokinase / guanosine-3',5'-bis(diphosphate) 3'-diphosphatase: BF3285c1_1451.
* Guanosine 3'-diphosphate 5'-triphosphate <=> Guanosine 3',5'-bis(diphosphate). Guanosine 3'-diphosphate 5'-triphosphate + H2O <=> Guanosine 3',5'-bis(diphosphate) + Orthophosphate (R03409, EC 3.6.1.11, 3.6.1.40). Catalysed by exopolyphosphatase / guanosine-5'-triphosphate,3'-diphosphate pyrophosphatase: BF3285c1_1537, BF3285c2_0216.
* Guanosine 3',5'-bis(diphosphate) <=> GDP. Guanosine 3',5'-bis(diphosphate) + H2O <=> GDP + Diphosphate (R00336, EC 3.1.7.2). Catalysed by GTP diphosphokinase / guanosine-3',5'-bis(diphosphate) 3'-diphosphatase: BF3285c1_1451.
* GDP <=> GTP. GTP + Pyruvate <=> GDP + Phosphoenolpyruvate (R00430, EC 2.7.1.40). Catalysed by pyruvate kinase: pyk.
* Guanine <=> GMP. GMP + Diphosphate <=> Guanine + 5-Phospho-alpha-D-ribose 1-diphosphate (R01229, EC 2.4.2.22, 2.4.2.8). Catalysed by hypoxanthine phosphoribosyltransferase: hpt (BF3285c1_0673); xanthine phosphoribosyltransferase: BF3285c1_1856.
* Xanthine <=> Xanthosine 5'-phosphate. Xanthosine 5'-phosphate + Diphosphate <=> Xanthine + 5-Phospho-alpha-D-ribose 1-diphosphate (R02142, EC 2.4.2.22, 2.4.2.8). Catalysed by hypoxanthine phosphoribosyltransferase: hpt; xanthine phosphoribosyltransferase: BF3285c1_1856.
* Xanthosine 5'-phosphate <=> Xanthosine. Xanthosine 5'-phosphate + H2O <=> Xanthosine + Orthophosphate (R02719, EC 3.1.3.5). Catalysed by 5'/3'-nucleotidase: surE.
* dGTP <=> dGMP. dGTP + H2O <=> dGMP + Diphosphate (R01855, EC 3.6.1.-). Catalysed by XTP/dITP diphosphohydrolase: BF3285c1_0507.
* dGTP <=> Deoxyguanosine. dGTP + H2O <=> Deoxyguanosine + Triphosphate (R01856, EC 3.1.5.1). Catalysed by dGTPase: dgt (BF3285c1_1666).
* Deoxyguanosine <=> dGMP. dGMP + H2O <=> Deoxyguanosine + Orthophosphate (R01968, EC 3.1.3.5, 3.1.3.89). Catalysed by 5'/3'-nucleotidase: surE; 5'-nucleotidase: BF3285c1_1464.
* Dihydrofolate <=> Folate. Dihydrofolate + NAD+ <=> Folate + NADH + H+ (R02235, EC 1.5.1.3). Catalysed by dihydrofolate reductase: folA.
* Folate <=> Tetrahydrofolate. Tetrahydrofolate + 2 NAD+ <=> Folate + 2 NADH + 2 H+ (R00937, EC 1.5.1.3). Catalysed by dihydrofolate reductase: folA.
* Tetrahydrofolate <=> 10-Formyltetrahydrofolate. 10-Formyltetrahydrofolate + H2O <=> Formate + Tetrahydrofolate (R00944, EC 3.5.1.10). Catalysed by formyltetrahydrofolate deformylase: purU (BF3285c2_0433).
* Folinic acid <=> 5,10-Methenyltetrahydrofolate. ATP + Folinic acid + H+ <=> ADP + Orthophosphate + 5,10-Methenyltetrahydrofolate (R02301, EC 6.3.3.2). Catalysed by 5-formyltetrahydrofolate cyclo-ligase: BF3285c1_1138.
* Tetrahydrofolate <=> 10-Formyltetrahydrofolate. L-Methionyl-tRNA + 10-Formyltetrahydrofolate <=> Tetrahydrofolate + N-Formylmethionyl-tRNA (R03940, EC 2.1.2.9). Catalysed by methionyl-tRNA formyltransferase: fmt (BF3285c2_0598).
* Tetrahydrofolate <=> 5,10-Methenyltetrahydrofolate. 5'-Phosphoribosylglycinamide + 5,10-Methenyltetrahydrofolate + H2O <=> 5'-Phosphoribosyl-N-formylglycinamide + Tetrahydrofolate (R04326, EC 2.1.2.2). Catalysed by phosphoribosylglycinamide formyltransferase 1: BF3285c1_1507.
* Folate <=> Tetrahydrofolate. Tetrahydrofolate + 2 NADP+ <=> Folate + 2 NADPH + 2 H+ (R00940, EC 1.5.1.3). Catalysed by dihydrofolate reductase: folA.
* Dihydrofolate <=> Folate. Dihydrofolate + NADP+ <=> Folate + NADPH + H+ (R02236, EC 1.5.1.3). Catalysed by dihydrofolate reductase: folA.
* L-Methionine <=> Methanethiol. O-Acetyl-L-homoserine + Methanethiol <=> L-Methionine + Acetate (R00651, EC 2.5.1.49). Catalysed by O-acetylhomoserine (thiol)-lyase: BF3285c1_1582.
* Thiosulfate <=> Sulfite. Thiosulfate + Cyanide ion <=> Sulfite + Thiocyanate (R01931, EC 2.8.1.1). Catalysed by thiosulfate/3-mercaptopyruvate sulfurtransferase: BF3285c1_1868.
* AMP <=> Adenine. AMP + H2O <=> Adenine + D-Ribose 5-phosphate (R00182, EC 3.2.2.4). Catalysed by AMP nucleosidase: amn (BF3285c1_0125).
* Adenosine <=> Adenine. Adenosine + Orthophosphate <=> Adenine + alpha-D-Ribose 1-phosphate (R01561, EC 2.4.2.1). Catalysed by purine-nucleoside/S-methyl-5'-thioadenosine phosphorylase / adenosine deaminase: BF3285c1_1417.
* AMP <=> Adenine. AMP + Diphosphate <=> Adenine + 5-Phospho-alpha-D-ribose 1-diphosphate (R00190, EC 2.4.2.7). Catalysed by adenine phosphoribosyltransferase: apt (BF3285c1_1407).
* ATP <=> AMP. ATP + H2O <=> AMP + Diphosphate (R00087, EC 3.6.1.9). Catalysed by nucleoside triphosphate diphosphatase: mazG.
* dATP <=> dADP. dATP + Pyruvate <=> dADP + Phosphoenolpyruvate (R01138, EC 2.7.1.40). Catalysed by pyruvate kinase: pyk.
* dADP <=> dAMP. ATP + dAMP <=> ADP + dADP (R01547, EC 2.7.4.3). Catalysed by adenylate kinase: adk.
* dAMP <=> Deoxyadenosine. dAMP + H2O <=> Deoxyadenosine + Orthophosphate (R02088, EC 3.1.3.5, 3.1.3.89). Catalysed by 5'/3'-nucleotidase: surE; 5'-nucleotidase: BF3285c1_1464.
* L-Methionine <=> Methanethiol. L-Methionine + H2O <=> Methanethiol + Ammonia + 2-Oxobutanoate (R00654, EC 4.4.1.11). Catalysed by methionine-gamma-lyase: BF3285c1_0650.
* Cob(II)yrinate a,c diamide <=> Cob(I)yrinate a,c diamide. 2 Cob(II)yrinate a,c diamide + Reduced FMN <=> 2 Cob(I)yrinate a,c diamide + FMN + 2 H+ (R05218, EC 1.16.8.-). Catalysed by cob(II)yrinic acid a,c-diamide reductase: BF3285c1_2103.
* Cob(I)yrinate a,c diamide <=> Adenosyl cobyrinate a,c diamide. Cob(I)yrinate a,c diamide + ATP <=> Adenosyl cobyrinate a,c diamide + Triphosphate (R05220, EC 2.5.1.17). Catalysed by cob(I)alamin adenosyltransferase: BF3285c1_0662; cob(I)alamin adenosyltransferase: cobO.
